A KEGG organism pathway
Organism: Enterobacter sp. JJBC (Prokaryotes > Bacteria > Enterobacteria > Enterobacter)
Derived from the reference map by orthology, which does not show that the pathway is active here.
Only part of this genome's gene assignments is listed here.

Reactions:
Urea => CO2. Urea + H2O <=> CO2 + 2 Ammonia (R00131, EC 3.5.1.5). Catalysed by urease subunit alpha: ureC (RY075_19945).
Urea => HCO3-. Urea + 2 H2O <=> HCO3- + 2 Ammonia (R13420, EC 3.5.1.5). Catalysed by urease subunit alpha: ureC.

Name of this pathway: Atrazine degradation - Enterobacter sp. JJBC
KEGG pathway entj00791
Class: Metabolism > Xenobiotics biodegradation and metabolism
